One subsystem of Generated by homology with MetaCyc database (JunGeng/Microbiota-D3), a genome-scale metabolic model of Streptococcus constellatus subsp. constellatus: 5 reactions and 4 genes.

- 2'-deoxycytidine + Nucleoside-Triphosphates → dCMP + Nucleoside-Diphosphates + H+ in the system. 2'-deoxycytidine kinase (EC 2.7.1.74), encoded by I6J13_RS05700 [WP_006269772.1].
- 2'-deoxycytidine + H+ + H2O → ammonium + 2'-deoxyuridine in the system. 2'-deoxycytidine deaminase (EC 3.5.4.5), encoded by WP_006269381.1.
- ATP + 2'-deoxyuridine → ADP + dUMP + H+ in the system. 2'-deoxyuridine kinase;2''-deoxyuridine kinase;2'-deoxyuridinee kinase (EC 2.7.1.145, 2.7.1.21), encoded by I6J13_RS01945 [WP_006267725.1].
- dUMP + (-)CH2H4folate → DIHYDROFOLATE-GLU-N + dTMP in the system. dTMP synthase;thymidylate synthase;5,10-methylenetetrahydrofolate:dUMP C-methyltransferase (EC 2.1.1.45), encoded by I6J13_RS02580 [WP_003068859.1].
- ATP + thymidine → ADP + H+ + dTMP in the system. thymidine kinase (EC 2.7.1.145, 2.7.1.21), encoded by I6J13_RS01945 [WP_006267725.1].

Subsystem: pyrimidine deoxyribonucleosides salvage